# Mismatch repair - Pseudomonas fluorescens Pf0-1
KEGG pathway pfo03430
Organism: Pseudomonas fluorescens Pf0-1 (Prokaryotes > Bacteria > other Gammaproteobacteria > Pseudomonas)
The steps and any description are KEGG's general ones. This genome's genes are matched to them by orthology.
Class: Genetic Information Processing > Replication and repair

[Genes]
Pfl01_1134: DNA mismatch repair protein [K03555]
Pfl01_0521: DNA mismatch repair protein [K03572]
uvrD (Pfl01_5644): DNA helicase II [K03657; EC 5.6.2.4]
sbcB (Pfl01_4438): exodeoxyribonuclease I [K01141; EC 3.1.11.1]
xseA (Pfl01_4592): putative exodeoxyribonuclease VII large subunit [K03601; EC 3.1.11.6]
xseB (Pfl01_5005): exodeoxyribonuclease VII small subunit [K03602; EC 3.1.11.6]
Pfl01_1035: single-stranded-DNA-specific exonuclease [K07462; EC 3.1.-.-]
ssb (Pfl01_5049): single-strand binding protein [K03111]
Pfl01_3000: putative single-strand binding protein [K03111]
Pfl01_1116: DNA polymerase III alpha subunit [K02337; EC 2.7.7.7]
dnaN (Pfl01_0002): DNA polymerase III, beta chain [K02338; EC 2.7.7.7]
Pfl01_1805: DNA polymerase III subunit Tau [K02343; EC 2.7.7.7]
Pfl01_4959: putative DNA polymerase III, delta subunit [K02340; EC 2.7.7.7]
holB (Pfl01_4151): DNA polymerase III, delta' subunit [K02341; EC 2.7.7.7]
Pfl01_2187: DNA polymerase III, epsilon chain [K02342; EC 2.7.7.7]
Pfl01_4924: putative exonuclease [K02342; EC 2.7.7.7]
Pfl01_5186: putative DNA poymerase [K02342; EC 2.7.7.7]
Pfl01_0988: putative DNA polymerase III chi subunit [K02339; EC 2.7.7.7]
Pfl01_1801: DNA ligase [K01972; EC 6.5.1.2]
Pfl01_5270: putative exported DNA-ligase protein [K01972; EC 6.5.1.2]
